Lactobacillus jensenii SJ-7A-US (Tjmoutinho/Lactobacillus): alpha-Linolenic acid metabolism
Organism: Lactobacillus jensenii
3 reactions and 1 gene.
The model file names no subsystems; reactions are grouped by the subsystem or pathway that their identifiers have in BiGG, VMH, KEGG or MetaCyc, so a group may be only a fragment of its pathway.

- NAD + 3-Hydroxy-OPC8-CoA <-> NADH + H+ + 3-Oxo-OPC8-CoA in the cytosol. rxn07680 (EC 1.1.1.211, 1.1.1.35), encoded by 575607_._3_._peg_._1382.
- NAD + 3-Hydroxy-OPC4-CoA <-> NADH + H+ + 3-Oxo-OPC4-CoA in the cytosol. rxn07688 (EC 1.1.1.211, 1.1.1.35), encoded by 575607_._3_._peg_._1382.
- NAD + 3-Hydroxy-OPC6-CoA <-> NADH + H+ + 3-Oxo-OPC6-CoA in the cytosol. rxn07684 (EC 1.1.1.211, 1.1.1.35), encoded by 575607_._3_._peg_._1382.